Model Exported from COBRA Toolbox (hongzhonglu/yeast_GEM_multi_omics_analysis): Transport [c, m]
Organism: Saccharomyces cerevisiae S288C
108 reactions and 24 genes.

1. 3-hexaprenyl-4,5-dihydroxybenzoate transport
   3-hexaprenyl-4,5-dihydroxybenzoic acid (s_0212) ⇌ 3-hexaprenyl-4,5-dihydroxybenzoic acid (s_0213)  (cytoplasm)

2. ADP/ATP transporter
   ADP (s_0394) + ATP (s_0437) ⇌ ADP (s_0397) + ATP (s_0434)  (cytoplasm)
   Genes: PET9 or AAC3 or AAC1

3. citrate transport
   citrate (s_0522) + phosphoenolpyruvate (s_1361) ⇌ citrate (s_0524) + phosphoenolpyruvate (s_1360)  (cytoplasm)
   Genes: CTP1

4. citrate transport
   (S)-malate (s_0068) + citrate (s_0522) ⇌ (S)-malate (s_0066) + citrate (s_0524)  (cytoplasm)
   Genes: CTP1

5. oxoglutarate/malate exchange
   (S)-malate (s_0066) + 2-oxoglutarate (s_0182) → (S)-malate (s_0068) + 2-oxoglutarate (s_0180)  (cytoplasm)
   Genes: ODC2 or ODC1

6. 2-oxoadipate and 2-oxoglutarate transport
   2-oxoadipic acid (s_0177) + 2-oxoglutarate (s_0180) ⇌ 2-oxoadipic acid (s_0176) + 2-oxoglutarate (s_0182)  (cytoplasm)
   Genes: ODC2 or ODC1

7. coenzyme A transport
   CoA (s_0529) → CoA (s_0532)  (cytoplasm)
   Genes: LEU5

8. CTP transport
   CMP (s_0528) + CTP (s_0539) + H+ (s_0794) → CMP (s_0526) + CTP (s_0541) + H+ (s_0799)  (cytoplasm)
   Genes: RIM2

9. CTP/CMP antiport
   CMP (s_0528) + CTP (s_0539) + 2 H+ (s_0794) → CMP (s_0526) + CTP (s_0541) + 2 H+ (s_0799)  (cytoplasm)
   Genes: RIM2

10. D-lactate transport
   (R)-lactate (s_0025) + H+ (s_0794) → (R)-lactate (s_0027) + H+ (s_0799)  (cytoplasm)

11. D-lactate/pyruvate antiport
   (R)-lactate (s_0025) + pyruvate (s_1401) ⇌ (R)-lactate (s_0027) + pyruvate (s_1399)  (cytoplasm)

12. pyruvate transport
   H+ (s_0794) + pyruvate (s_1399) → H+ (s_0799) + pyruvate (s_1401)  (cytoplasm)
   Genes: (MPC1 and MPC3) or (MPC1 and MPC2)

13. iron (II) transport
   iron(2+) (s_0924) → iron(2+) (s_0926)  (cytoplasm)
   Genes: MRS3 or MRS4

14. isopentenyl diphosphate transport
   isopentenyl diphosphate (s_0943) ⇌ isopentenyl diphosphate (s_0945)  (cytoplasm)

15. L-glutamate transport
   L-glutamate (s_0991) → L-glutamate (s_0993)  (cytoplasm)
   Genes: AGC1

16. ornithine transport
   H+ (s_0794) + ornithine (s_1268) → H+ (s_0799) + ornithine (s_1266)  (cytoplasm)
   Genes: ORT1

17. pentaprenyl diphosphate transport
   pentaprenyl diphosphate (s_1311) ⇌ pentaprenyl diphosphate (s_1313)  (cytoplasm)

18. phosphate transport
   H+ (s_0794) + phosphate (s_1322) → H+ (s_0799) + phosphate (s_1326)  (cytoplasm)
   Genes: PIC2 or MIR1

19. S-adenosyl-L-methionine transport
   S-adenosyl-L-methionine (s_1416) ⇌ S-adenosyl-L-methionine (s_1419)  (cytoplasm)
   Genes: PET8

20. succinate-fumarate transport
   fumarate (s_0727) + succinate (s_1458) → fumarate (s_0725) + succinate (s_1460)  (cytoplasm)
   Genes: SFC1

21. UTP transport
   FMN (s_0716) + H+ (s_0794) + UMP (s_1547) + UTP (s_1559) → FMN (s_0714) + H+ (s_0799) + UMP (s_1545) + UTP (s_1560)  (cytoplasm)
   Genes: RIM2

22. UTP/UMP antiport
   2 H+ (s_0794) + UMP (s_1547) + UTP (s_1559) → 2 H+ (s_0799) + UMP (s_1545) + UTP (s_1560)  (cytoplasm)
   Genes: RIM2

23. 2-dehydro-3-deoxy-D-arabino-heptonate7-phohsphate transport
   7-phospho-2-dehydro-3-deoxy-D-arabino-heptonic acid (s_0349) ⇌ 7-phospho-2-dehydro-3-deoxy-D-arabino-heptonic acid (s_0350)  (cytoplasm)

24. 2-dehydropantoate transport
   2-dehydropantoate (s_0149) ⇌ 2-dehydropantoate (s_0150)  (cytoplasm)

25. 2-isopropylmalate transport
   2-isopropylmalate (s_0162) ⇌ 2-isopropylmalate (s_0164)  (cytoplasm)
   Genes: OAC1

26. 2-methyl-1-butanol transport
   2-methylbutanol (s_0169) ⇌ 2-methylbutanol (s_0171)  (cytoplasm)

27. 2-methylbutanal transport
   2-methylbutanal (s_0166) ⇌ 2-methylbutanal (s_0168)  (cytoplasm)

28. 2-methylpropanal transport
   isobutyraldehyde (s_0937) ⇌ isobutyraldehyde (s_0939)  (cytoplasm)

29. 2-oxobutanoate transporter
   2-oxobutanoate (s_0178) ⇌ 2-oxobutanoate (s_0179)  (cytoplasm)
   Genes: AQR1 or JEN1

30. 2-phenylethanol transport
   2-phenylethanol (s_0187) ⇌ 2-phenylethanol (s_0185)  (cytoplasm)

31. 3-carboxy-4-methyl-2-oxopentanoate transport
   (2S)-2-isopropyl-3-oxosuccinate (s_0010) ⇌ (2S)-2-isopropyl-3-oxosuccinate (s_0011)  (cytoplasm)

32. 3-methyl-2-oxopentanoate transport
   (S)-3-methyl-2-oxopentanoate (s_0056) ⇌ (S)-3-methyl-2-oxopentanoate (s_0060)  (cytoplasm)

33. 3-methylbutanal transport
   3-methylbutanal (s_0234) ⇌ 3-methylbutanal (s_0236)  (cytoplasm)
   Note: MetaNetX ID curated (PR #220)

34. 3-octaprenyl-4-hydroxybenzoate transport
   3-hexaprenyl-4-hydroxybenzoic acid (s_0215) ⇌ 3-hexaprenyl-4-hydroxybenzoic acid (s_0216)  (cytoplasm)

35. 4-aminobenzoate transport
   4-aminobenzoate (s_0271) ⇌ 4-aminobenzoate (s_0273)  (cytoplasm)

36. 4-aminobutanal transport
   4-aminobutanal (s_0274) ⇌ 4-aminobutanal (s_0275)  (cytoplasm)

37. 4-aminobutyrate transport
   gamma-aminobutyrate (s_0734) ⇌ gamma-aminobutyrate (s_0738)  (cytoplasm)

38. 4-hydroxy-2-oxoglutarate transport
   4-hydroxy-2-oxoglutarate (s_0282) ⇌ 4-hydroxy-2-oxoglutarate (s_0283)  (cytoplasm)

39. 4-hydroxybenzoate transport
   4-hydroxybenzoate (s_0286) ⇌ 4-hydroxybenzoate (s_0287)  (cytoplasm)

40. 5-aminolevulinate transport
   5-aminolevulinate (s_0315) ⇌ 5-aminolevulinate (s_0317)  (cytoplasm)

41. acetaldehyde transport
   acetaldehyde (s_0361) ⇌ acetaldehyde (s_0359)  (cytoplasm)

42. adenine transport
   adenine (s_0383) ⇌ adenine (s_0385)  (cytoplasm)

43. asparagine transport
   L-asparagine (s_0969) → L-asparagine (s_0971)  (cytoplasm)
   Genes: GNP1

44. CO2 transport
   CO2 (s_0456) ⇌ CO2 (s_0460)  (cytoplasm)

45. D-erythrose 4-phosphate transport
   D-erythrose 4-phosphate (s_0551) ⇌ D-erythrose 4-phosphate (s_0552)  (cytoplasm)

46. dhnpt transport
   7,8-dihydroneopterin (s_0343) ⇌ 7,8-dihydroneopterin (s_0344)  (cytoplasm)

47. dihydrofolate transport
   dihydrofolic acid (s_0625) ⇌ dihydrofolic acid (s_0626)  (cytoplasm)

48. dihydropteroate transport
   7,8-dihydropteroate (s_0347) ⇌ 7,8-dihydropteroate (s_0348)  (cytoplasm)
   Note: MetaNetX ID curated (PR #220)

49. dihydroxyacetone phosphate transport
   dihydroxyacetone phosphate (s_0632) ⇌ dihydroxyacetone phosphate (s_0629)  (cytoplasm)

50. ethanol transport, mitochondrial
   ethanol (s_0680) ⇌ ethanol (s_0682)  (cytoplasm)

51. farnesyl diphosphate transport
   farnesyl diphosphate (s_0190) ⇌ farnesyl diphosphate (s_0191)  (cytoplasm)

52. formate transport
   formate (s_0724) → formate (s_0722)  (cytoplasm)

53. glycerol-3-phosphate shuttle
   glycerol 3-phosphate (s_0767) ⇌ glycerol 3-phosphate (s_0770)  (cytoplasm)

54. glycine transport
   L-glycine (s_1003) ⇌ L-glycine (s_1005)  (cytoplasm)
   Genes: YMC1

55. glycoaldehyde transport
   glycolaldehyde (s_0775) ⇌ glycolaldehyde (s_0777)  (cytoplasm)

56. guanine transport
   guanine (s_0787) ⇌ guanine (s_0789)  (cytoplasm)

57. guanosine transport
   guanosine (s_0790) → guanosine (s_0792)  (cytoplasm)

58. hydroxymethylglutaryl-CoA transport
   3-hydroxy-3-methylglutaryl-CoA (s_0218) ⇌ 3-hydroxy-3-methylglutaryl-CoA (s_0221)  (cytoplasm)

59. indole-3-acetaldehyde transport
   indol-3-ylacetaldehyde (s_0850) ⇌ indol-3-ylacetaldehyde (s_0852)  (cytoplasm)

60. indole-3-acetate transport
   indole-3-acetate (s_0853) ⇌ indole-3-acetate (s_0854)  (cytoplasm)

61. isoamyl alcohol transport
   isoamylol (s_0929) ⇌ isoamylol (s_0931)  (cytoplasm)

62. isobutyl alcohol transport
   isobutanol (s_0932) ⇌ isobutanol (s_0934)  (cytoplasm)

63. L-alanine transport
   L-alanine (s_0957) → L-alanine (s_0955)  (cytoplasm)

64. L-erythro-4-hydroxyglutamate transport
   erythro-4-hydroxy-L-glutamic acid (s_0677) ⇌ erythro-4-hydroxy-L-glutamic acid (s_0678)  (cytoplasm)

65. L-isoleucine transport
   L-isoleucine (s_1018) → L-isoleucine (s_1016)  (cytoplasm)

66. L-proline transport
   L-proline (s_1035) ⇌ L-proline (s_1037)  (cytoplasm)

67. methionine transport
   L-methionine (s_1031) → L-methionine (s_1029)  (cytoplasm)
   Genes: GNP1

68. NH3 transport
   ammonium (s_0419) ⇌ ammonium (s_0421)  (cytoplasm)

69. O2 transport
   oxygen (s_1275) ⇌ oxygen (s_1278)  (cytoplasm)

70. panthetheine 4'-phosphate transport
   pantetheine 4'-phosphate (s_1307) ⇌ pantetheine 4'-phosphate (s_1308)  (cytoplasm)

71. phenylacetaldehyde transport
   phenylacetaldehyde (s_1318) ⇌ phenylacetaldehyde (s_1320)  (cytoplasm)

72. phenylalanine transport
   L-phenylalanine (s_1032) → L-phenylalanine (s_1034)  (cytoplasm)

73. protoporphyrinogen IX transport
   protoporphyrinogen (s_1384) ⇌ protoporphyrinogen (s_1385)  (cytoplasm)

74. PRPP transport
   PRPP (s_1386) ⇌ PRPP (s_1387)  (cytoplasm)

75. pyrophosphate transport
   diphosphate (s_0633) ⇌ diphosphate (s_0636)  (cytoplasm)

76. quinolinate transport
   quinolinate (s_1403) ⇌ quinolinate (s_1404)  (cytoplasm)

77. riboflavin transport
   riboflavin (s_1405) → riboflavin (s_1407)  (cytoplasm)

78. S-adenosyl-L-homocysteine transport
   S-adenosyl-L-homocysteine (s_1413) ⇌ S-adenosyl-L-homocysteine (s_1415)  (cytoplasm)

79. serine transport
   L-serine (s_1039) ⇌ L-serine (s_1042)  (cytoplasm)
   Genes: GNP1

80. threonine transport
   L-threonine (s_1045) → L-threonine (s_1047)  (cytoplasm)
   Genes: GNP1

81. tryptophan transport
   L-tryptophan (s_1048) → L-tryptophan (s_1050)  (cytoplasm)

82. tryptophol transport
   tryptophol (s_1529) ⇌ tryptophol (s_1531)  (cytoplasm)

83. tyrosine transport
   L-tyrosine (s_1051) → L-tyrosine (s_1053)  (cytoplasm)

84. valine transport
   L-valine (s_1056) ⇌ L-valine (s_1058)  (cytoplasm)

85. water diffusion
   H2O (s_0803) ⇌ H2O (s_0807)  (cytoplasm)

86. proton leak
   H+ (s_0794) → H+ (s_0799)  (cytoplasm)

87. heme a transport
   heme a (s_0811) ⇌ heme a (s_3714)  (cytoplasm)

88. N-acetyl-L-glutamate transport
   N-acetyl-L-glutamate (s_4173) ⇌ N-acetyl-L-glutamate (s_1192)  (cytoplasm)
   Note: added after the Biolog update (PR #149); N-acetyl-L-glutamate_N Source

89. nicotinate transport
   H+ (s_0794) + nicotinate (s_1219) ⇌ H+ (s_0799) + nicotinate (s_1221)  (cytoplasm)

90. propionyl-CoA transport
   ATP + H2O + propionyl-CoA → ADP + H+ + phosphate + propionyl-CoA  (cytoplasm)
   Note: added after Gapfilling (PR #185); unknown transporter

91. oleate transport
   oleate (s_1260) ⇌ oleate (s_3677)  (cytoplasm)

92. L-glutamine transport
   L-glutamine (s_0999) ⇌ L-glutamine (s_3755)  (cytoplasm)

93. O-acetyl-L-serine transport
   O-acetyl-L-serine (s_1234) ⇌ O-acetyl-L-serine (s_3905)  (cytoplasm)

94. hydrogen sulfide transport
   hydrogen sulfide (s_0841) ⇌ hydrogen sulfide (s_3906)  (cytoplasm)

95. L-cysteinylglycine transport
   H+ (s_0794) + L-cysteinylglycine (s_0983) ⇌ H+ (s_0799) + L-cysteinylglycine (s_3925)  (cytoplasm)

96. thiosulfate transport
   thiosulfate (s_4113) ⇌ thiosulfate (s_4010)  (cytoplasm)

97. sulphite transport
   sulphite (s_1469) ⇌ sulphite (s_4011)  (cytoplasm)

98. ethyl hexanoate transport, mitochondrial
   ethyl hexanoate (s_4212) ⇌ ethyl hexanoate (s_4221)  (cytoplasm)
   Note: added for FA ester pathways (PR #190)

99. ethyl octanoate transport, mitochondrial
   ethyl octanoate (s_4214) ⇌ ethyl octanoate (s_4222)  (cytoplasm)
   Note: added for FA ester pathways (PR #190)

100. ethyl butanoate transport, mitochondrial
   ethyl butanoate (s_4216) ⇌ ethyl butanoate (s_4223)  (cytoplasm)
   Note: added for FA ester pathways (PR #190)

101. hexyl acetate transport, mitochondrial
   hexyl acetate (s_4218) → hexyl acetate (s_4224)  (cytoplasm)
   Note: added for FA ester pathways (PR #190)

102. ethyl decanoate transport, mitochondrial
   ethyl decanoate (s_4220) → ethyl decanoate (s_4225)  (cytoplasm)
   Note: added for FA ester pathways (PR #190)

103. ethyl acetate transport, mitochondrial
   ethyl acetate (s_4231) → ethyl acetate (s_0685)  (cytoplasm)
   Note: added for FA ester pathways (PR #190)

104. 1-propyl alcohol transport, mitochondrial
   propanol (s_4235) ⇌ propanol (s_4233)  (cytoplasm)
   Note: added for FA ester pathways (PR #190)

105. methionol transport, mitochondrial
   methionol (s_4241) ⇌ methionol (s_4239)  (cytoplasm)
   Note: added for FA ester pathways (PR #190)

106. tyrosol transport, mitochondrial
   tyrosol (s_4247) ⇌ tyrosol (s_4245)  (cytoplasm)
   Note: added for FA ester pathways (PR #190)

107. ethyl propionate transport, mitochondrial
   ethyl propionate (s_4253) ⇌ ethyl propionate (s_4261)  (cytoplasm)
   Note: added for FA ester pathways (PR #190)

108. polyphosphate transport, c-m
   H+ (s_0794) + polyphosphate (s_4018) ⇌ H+ (s_0799) + polyphosphate (s_4291)  (cytoplasm)
   Note: Volatile esters and polyphosphate curation (PR #337)

Genes: ODC2, ODC1, PET9, AAC3, AAC1, CTP1, LEU5, RIM2, MRS3, MRS4, AGC1, ORT1, PIC2, MIR1, PET8, SFC1, OAC1, AQR1, JEN1, GNP1, YMC1, MPC1, MPC3, MPC2